Nucleotide Salvage Pathway in an organism or community that the file does not name
Subsystem of Sacccaromyces (27410/group-assignment-2021-Group-69420-lycopene-production-in-S.cerevisiae), a genome-scale metabolic model of an organism or community that the file does not name. It holds 84 reactions and 48 genes.
The model file names no subsystems; reactions are grouped by the subsystem or pathway that their identifiers have in BiGG, VMH, KEGG or MetaCyc, so a group may be only a fragment of its pathway.

1. Adenylate kinase (ADK1), EC 2.7.4.3
   AMP + ATP <=> 2 ADP  (cytosol)
   Genes: NP_010115.1 or NP_010512.1

2. Adentylate kinase (GTP) (ADK3), EC 2.7.4.4
   AMP + GTP <=> ADP + GDP  (cytosol)
   Genes: NP_010512.1

3. Adenylate cyclase (ADNCYC), EC 4.6.1.1
   ATP => CAMP + Diphosphate  (cytosol)
   Genes: NP_012529.3

4. 3',5'-cyclic-nucleotide phosphodiesterase (PDE1), EC 3.1.4.53
   CAMP + H2O => AMP + H+  (cytosol)
   Genes: NP_011266.1 or NP_015005.1

5. ADPribose diphosphatase (ADPRDP), EC 3.6.1.13
   ADPribose + H2O => AMP + 2 H+ + Alpha-D-Ribose 5-phosphate  (cytosol)
   Genes: NP_009669.1

6. AMP nucleosidase (AMPN), EC 3.2.2.4
   AMP + H2O => Adenine + Alpha-D-Ribose 5-phosphate  (cytosol)
   Genes: NP_009843.3 or NP_012465.3 or NP_013677.1

7. Adenine deaminase (ADD), EC 3.5.4.2
   Adenine + H+ + H2O => Hypoxanthine + Ammonium  (cytosol)
   Genes: NP_014258.1

8. Hypoxanthine phosphoribosyltransferase (Hypoxanthine) (HXPRT), EC 2.4.2.8
   Hypoxanthine + 5-Phospho-alpha-D-ribose 1-diphosphate => IMP + Diphosphate  (cytosol)
   Genes: NP_010687.3

9. 5'-nucleotidase (IMP) (NTD11), EC 3.1.3.5
   H2O + IMP => Inosine + Phosphate  (cytosol)
   Genes: NP_014798.3

10. Purine-nucleoside phosphorylase (Inosine) (PUNP5), EC 2.4.2.15
   Inosine + Phosphate <=> Hypoxanthine + Alpha-D-Ribose 1-phosphate  (cytosol)
   Genes: NP_013310.1

11. Purine-nucleoside phosphorylase (Deoxyinosine) (PUNP6), EC 2.4.2.4
   Deoxyinosine + Phosphate <=> 2-Deoxy-D-ribose 1-phosphate + Hypoxanthine  (cytosol)
   Genes: NP_013310.1

12. Deoxyuridine phosphorylase (DURIPP), EC 2.4.2.4
   Deoxyuridine + Phosphate <=> 2-Deoxy-D-ribose 1-phosphate + Uracil  (cytosol)
   Genes: NP_013310.1

13. Purine-nucleoside phosphorylase (Deoxyadenosine) (PUNP2), EC 2.4.2.1
   Deoxyadenosine + Phosphate <=> 2-Deoxy-D-ribose 1-phosphate + Adenine  (cytosol)
   Genes: NP_013310.1

14. Purine-nucleoside phosphorylase (Deoxyguanosine) (PUNP4), EC 2.4.2.4
   Deoxyguanosine + Phosphate <=> 2-Deoxy-D-ribose 1-phosphate + Guanine  (cytosol)
   Genes: NP_013310.1

15. Thymidine phosphorylase (TMDPP), EC 2.4.2.4
   Phosphate + Thymidine <=> 2-Deoxy-D-ribose 1-phosphate + Thymine  (cytosol)
   Genes: NP_013310.1

16. Guanine deaminase (GUAD), EC 3.5.4.3
   Guanine + H+ + H2O => Ammonium + Xanthine  (cytosol)
   Genes: NP_010043.1

17. Purine-nucleoside phosphorylase (Xanthosine) (PUNP7), EC 2.4.2.1
   Phosphate + Xanthosine <=> Alpha-D-Ribose 1-phosphate + Xanthine  (cytosol)
   Genes: NP_013310.1

18. Purine-nucleoside phosphorylase (Adenosine) (PUNP1), EC 2.4.2.1
   Adenosine + Phosphate <=> Adenine + Alpha-D-Ribose 1-phosphate  (cytosol)
   Genes: NP_013310.1

19. Adenine phosphoribosyltransferase (ADPT), EC 2.4.2.8
   Adenine + 5-Phospho-alpha-D-ribose 1-diphosphate => AMP + Diphosphate  (cytosol)
   Genes: NP_010729.3 or NP_013690.1

20. Purine-nucleoside phosphorylase (Guanosine) (PUNP3), EC 2.4.2.15
   Guanosine + Phosphate <=> Guanine + Alpha-D-Ribose 1-phosphate  (cytosol)
   Genes: NP_013310.1

21. Guanine phosphoribosyltransferase (GUAPRT), EC 2.4.2.8
   Guanine + 5-Phospho-alpha-D-ribose 1-diphosphate => GMP + Diphosphate  (cytosol)
   Genes: NP_010687.3

22. Guanylate kinase (GMP:ATP) (GK1), EC 2.7.4.8
   ATP + GMP <=> ADP + GDP  (cytosol)
   Genes: NP_010742.1

23. 5'-nucleotidase (GMP) (NTD9), EC 3.1.3.5
   GMP + H2O => Guanosine + Phosphate  (cytosol)
   Genes: NP_012072.3

24. Xanthine phosphoribosyltransferase (XPPT), EC 2.4.2.8
   5-Phospho-alpha-D-ribose 1-diphosphate + Xanthine => Diphosphate + Xanthosine 5'-phosphate  (cytosol)
   Genes: NP_012667.1

25. 5'-nucleotidase (XMP) (NTD10), EC 3.1.3.5
   H2O + Xanthosine 5'-phosphate => Phosphate + Xanthosine  (cytosol)
   Genes: NP_012072.3

26. Uracil phosphoribosyltransferase (UPPRT), EC 2.4.2.9
   5-Phospho-alpha-D-ribose 1-diphosphate + Uracil => Diphosphate + UMP  (cytosol)
   Genes: NP_011996.2

27. 5'-nucleotidase (UMP) (NTD2), EC 3.1.3.5
   H2O + UMP => Phosphate + Uridine  (cytosol)
   Genes: NP_011291.1 or NP_012072.3

28. Uridine kinase  ATPUridine (URIK1), EC 2.7.1.48
   ATP + Uridine => ADP + H+ + UMP  (cytosol)
   Genes: NP_010303.3 or NP_014409.1 or NP_116662.1

29. UMP kinase (UMPK), EC 2.7.4.4
   ATP + UMP <=> ADP + UDP  (cytosol)
   Genes: NP_012901.3

30. Uridine kinase (GTP:Uridine) (URIK2), EC 2.7.1.48
   GTP + Uridine => GDP + H+ + UMP  (cytosol)
   Genes: NP_010303.3 or NP_014409.1 or NP_116662.1

31. Ap4A synthetase (AP4AS), EC 2.7.7
   2 ATP + H+ => P1,P4-Bis(5'-adenosyl) tetraphosphate + Diphosphate  (cytosol)

32. Ap4A hydrolase (AP4AH), EC 3.6.1.41
   P1,P4-Bis(5'-adenosyl) tetraphosphate + H2O => 2 ADP + 2 H+  (cytosol)
   Genes: NP_010591.1 or NP_014182.1

33. ATP amine hydrolysis (spontaneous) (ATPHs), EC 3.5.4.18
   ATP + H+ + H2O => ITP + Ammonium  (cytosol)
   Genes: none (spontaneous)

34. Adentylate kinase (ITP) (ADK4)
   AMP + ITP <=> ADP + IDP  (cytosol)
   Genes: NP_010512.1

35. Nucleoside triphosphate pyrophosphorylase (itp) (NTPP9), EC 3.6.1.8
   H2O + ITP => H+ + IMP + Diphosphate  (cytosol)
   Genes: NP_012603.1

36. Cytosine deaminase (CSND), EC 3.5.4.1
   Cytosine + H+ + H2O => Ammonium + Uracil  (cytosol)
   Genes: NP_012499.1 or NP_015387.1

37. Deoxyadenylate kinase (DADK), EC 2.7.4.3
   ATP + DAMP <=> ADP + DADP  (cytosol)
   Genes: NP_010115.1 or NP_011095.1

38. Nucleoside-diphosphate kinase (ATP:dADP) (NDPK8), EC 2.7.4.6
   ATP + DADP <=> ADP + DATP  (cytosol)
   Genes: NP_012856.1

39. GTP diphosphohydrolase (GTPH1), EC 3.6.1.5
   GTP + 2 H2O => GMP + 2 H+ + 2 Phosphate  (cytosol)
   Genes: NP_010920.3

40. GTP amine hydrolysis (spontaneous) (GTPHs)
   GTP + H+ + H2O => Ammonium + XTP  (cytosol)
   Genes: none (spontaneous)

41. Nucleoside triphosphate pyrophosphorylase (xtp) (NTPP11), EC 3.6.1.66
   H2O + XTP => H+ + Diphosphate + Xanthosine 5'-phosphate  (cytosol)
   Genes: NP_012603.1

42. Guanylate cyclase (GUACYC), EC 4.6.1.2
   GTP => 3',5'-Cyclic GMP + Diphosphate  (cytosol)

43. 3',5'-cyclic-nucleotide phosphodiesterase (PDE4), EC 3.1.4.35
   3',5'-Cyclic GMP + H2O => GMP + H+  (cytosol)
   Genes: NP_015005.1

44. Nucleoside-diphosphate kinase (ATP:GDP) (NDPK1), EC 2.7.4.6
   ATP + GDP <=> ADP + GTP  (cytosol)
   Genes: NP_012856.1

45. Nucleoside-diphosphate kinase (ATP:UDP) (NDPK2), EC 2.7.4.6
   ATP + UDP <=> ADP + UTP  (cytosol)
   Genes: NP_012856.1

46. Nucleoside triphosphate pyrophosphorylase (utp) (NTPP8), EC 3.6.1.8
   H2O + UTP => H+ + Diphosphate + UMP  (cytosol)
   Genes: NP_012603.1

47. Ribonucleoside triphosphate reductase  UTP (RNTR4), EC 1.17.4.2
   Reduced thioredoxin + UTP => DUTP + H2O + Oxidized thioredoxin  (cytosol)
   Genes: NP_011725.3 or NP_013144.1

48. DUTP diphosphatase (DUTPDP), EC 3.6.1.23
   DUTP + H2O => DUMP + H+ + Diphosphate  (cytosol)
   Genes: NP_009811.3 or NP_012603.1

49. 5'-nucleotidase (dUMP) (NTD1), EC 3.1.3.89
   DUMP + H2O => Deoxyuridine + Phosphate  (cytosol)
   Genes: NP_012072.3

50. Deoxyuridine kinase (ATP:Deoxyuridine) (DURIK1), EC 2.7.1.21
   ATP + Deoxyuridine => ADP + DUMP + H+  (cytosol)
   Genes: NP_015515.1

51. Thymidylate synthase (TMDS), EC 2.1.1.45
   DUMP + 5,10-Methylenetetrahydrofolate => 7,8-Dihydrofolate + DTMP  (cytosol)
   Genes: NP_014717.2

52. DTMP kinase (DTMPK), EC 2.7.4.9
   ATP + DTMP <=> ADP + DTDP  (cytosol)
   Genes: NP_012591.1

53. Nucleoside-diphosphate kinase (ATP:dTDP) (NDPK4), EC 2.7.4.6
   ATP + DTDP <=> ADP + DTTP  (cytosol)
   Genes: NP_012856.1

54. 5'-nucleotidase (dTMP) (NTD5), EC 3.1.3.89
   DTMP + H2O => Phosphate + Thymidine  (cytosol)
   Genes: NP_012072.3

55. Thymidine kinase (ATP:thymidine) (TMDK1), EC 2.7.1.21
   ATP + Thymidine => ADP + DTMP + H+  (cytosol)
   Genes: NP_015515.1

56. Uridylate kinase (dUMP) (URIDK2r), EC 2.7.4.9
   ATP + DUMP <=> ADP + DUDP  (cytosol)
   Genes: NP_012901.3

57. Nucleoside-diphosphate kinase (ATP:dUDP) (NDPK6), EC 2.7.4.6
   ATP + DUDP <=> ADP + DUTP  (cytosol)
   Genes: NP_012856.1

58. Nucleoside-diphosphate kinase (ATP:CDP) (NDPK3), EC 2.7.4.6
   ATP + CDP <=> ADP + CTP  (cytosol)
   Genes: NP_012856.1

59. Ribonucleoside triphosphate reductase  CTP (RNTR3), EC 1.17.4.2
   CTP + Reduced thioredoxin => DCTP + H2O + Oxidized thioredoxin  (cytosol)
   Genes: NP_011725.3 or NP_013144.1

60. DCTP deaminase (DCTPD), EC 3.5.4.13
   DCTP + H+ + H2O => DUTP + Ammonium  (cytosol)
   Genes: NP_012014.1

61. Nucleoside-diphosphate kinase (ATP:dCDP) (NDPK7), EC 2.7.4.6
   ATP + DCDP <=> ADP + DCTP  (cytosol)
   Genes: NP_012856.1

62. Nicotinate-nucleotide adenylyltransferase (NNATr), EC 2.7.7.18
   ATP + H+ + Nicotinate D-ribonucleotide <=> Deamino-NAD+ + Diphosphate  (cytosol)
   Genes: NP_013432.1

63. 5'-nucleotidase (dCMP) (NTD3), EC 3.1.3.89
   DCMP + H2O => Deoxycytidine + Phosphate  (cytosol)
   Genes: NP_012072.3

64. Deoxycytidine deaminase (DCYTD), EC 3.5.4.5
   Deoxycytidine + H+ + H2O => Deoxyuridine + Ammonium  (cytosol)
   Genes: NP_013346.1

65. 5'-nucleotidase (CMP) (NTD4), EC 3.1.3.91
   CMP + H2O => Cytidine + Phosphate  (cytosol)
   Genes: NP_011291.1 or NP_012072.3

66. Cytidine deaminase (CYTD), EC 3.5.4.5
   Cytidine + H+ + H2O => Ammonium + Uridine  (cytosol)
   Genes: NP_013346.1

67. ATP:cytidine 5'-phosphotransferase (CYTDK1), EC 2.7.1.48
   ATP + Cytidine => ADP + CMP + H+  (cytosol)
   Genes: NP_010303.3 or NP_116662.1

68. Cytidine kinase (GTP) (CYTDK2), EC 2.7.1.48
   Cytidine + GTP => CMP + GDP + H+  (cytosol)
   Genes: NP_010303.3 or NP_014409.1 or NP_116662.1

69. 5'-nucleotidase (dAMP) (NTD6), EC 3.1.3.89
   DAMP + H2O => Deoxyadenosine + Phosphate  (cytosol)
   Genes: NP_012072.3

70. Deoxyadenosine deaminase (DADA), EC 3.5.4.4
   Deoxyadenosine + H+ + H2O => Deoxyinosine + Ammonium  (cytosol)
   Genes: NP_014258.1

71. 5'-nucleotidase (AMP) (NTD7), EC 3.1.3.5
   AMP + H2O => Adenosine + Phosphate  (cytosol)
   Genes: NP_012072.3

72. Adenosine deaminase (ADA), EC 3.5.4.4
   Adenosine + H+ + H2O => Inosine + Ammonium  (cytosol)
   Genes: NP_014258.1

73. Adenosine kinase (ADNK1), EC 2.7.1.74
   Adenosine + ATP => ADP + AMP + H+  (cytosol)
   Genes: NP_012639.1

74. Nucleoside triphosphate pyrophosphorylase (gtp) (NTPP2), EC 3.6.1.8
   GTP + H2O => GMP + H+ + Diphosphate  (cytosol)
   Genes: NP_012603.1

75. Ribonucleoside-diphosphate reductase (ADP) (RNDR1), EC 1.17.4.1
   ADP + Reduced thioredoxin => DADP + H2O + Oxidized thioredoxin  (cytosol)
   Genes: NP_010806.1 or NP_014931.3 or (NP_010993.1 and NP_012508.1) or (NP_012198.3 and NP_012508.1) or (NP_010993.1 and NP_011725.3 and NP_012508.1) or (NP_010993.1 and NP_012508.1 and NP_013144.1) or (NP_011725.3 and NP_012198.3 and NP_012508.1) or (NP_012198.3 and NP_012508.1 and NP_013144.1)

76. Ribonucleoside-diphosphate reductase (GDP) (RNDR2), EC 1.17.4.1
   GDP + Reduced thioredoxin => DGDP + H2O + Oxidized thioredoxin  (cytosol)
   Genes: NP_010806.1 or NP_014931.3 or (NP_010993.1 and NP_012508.1) or (NP_010993.1 and NP_011725.3 and NP_012508.1) or (NP_010993.1 and NP_012508.1 and NP_013144.1)

77. Deoxyguanylate kinase (dGMP:ATP) (DGK1), EC 2.7.4.8
   ATP + DGMP <=> ADP + DGDP  (cytosol)
   Genes: NP_010742.1

78. Nucleoside-diphosphate kinase (ATP:dGDP) (NDPK5), EC 2.7.4.6
   ATP + DGDP <=> ADP + DGTP  (cytosol)
   Genes: NP_012856.1

79. Nucleoside triphosphate pyrophosphorylase (dgtp) (NTPP1), EC 3.6.1.19
   DGTP + H2O => DGMP + H+ + Diphosphate  (cytosol)
   Genes: NP_012603.1

80. 5'-nucleotidase (dGMP) (NTD8), EC 3.1.3.89
   DGMP + H2O => Deoxyguanosine + Phosphate  (cytosol)
   Genes: NP_012072.3

81. Ribonucleoside-diphosphate reductase (CDP) (RNDR3), EC 1.17.4.1
   CDP + Reduced thioredoxin => DCDP + H2O + Oxidized thioredoxin  (cytosol)
   Genes: NP_010806.1 or NP_014931.3 or (NP_010993.1 and NP_012508.1) or (NP_010993.1 and NP_011725.3 and NP_012508.1) or (NP_010993.1 and NP_012508.1 and NP_013144.1)

82. Ribonucleoside-diphosphate reductase (UDP) (RNDR4), EC 1.17.4.1
   Reduced thioredoxin + UDP => DUDP + H2O + Oxidized thioredoxin  (cytosol)
   Genes: NP_010806.1 or NP_014931.3 or (NP_010993.1 and NP_012508.1) or (NP_010993.1 and NP_011725.3 and NP_012508.1) or (NP_010993.1 and NP_012508.1 and NP_013144.1)

83. Ribonucleoside triphosphate reductase  ATP (RNTR1), EC 1.17.4.2
   ATP + Reduced thioredoxin => DATP + H2O + Oxidized thioredoxin  (cytosol)
   Genes: NP_011725.3 or NP_013144.1

84. Ribonucleoside triphosphate reductase  GTP (RNTR2), EC 1.17.4.2
   GTP + Reduced thioredoxin => DGTP + H2O + Oxidized thioredoxin  (cytosol)
   Genes: NP_011725.3 or NP_013144.1

Genes: NP_014258.1, NP_010115.1, NP_010512.1, NP_012529.3, NP_012639.1, NP_009669.1, NP_010729.3, NP_013690.1, NP_009843.3, NP_012465.3, NP_013677.1, NP_010591.1, NP_014182.1, NP_012499.1, NP_015387.1, NP_013346.1, NP_010303.3, NP_116662.1, NP_014409.1, NP_011095.1, NP_012014.1, NP_010742.1, NP_012591.1, NP_015515.1, NP_013310.1, NP_009811.3, NP_012603.1, NP_010920.3, NP_010043.1, NP_010687.3, NP_012856.1, NP_013432.1, NP_012072.3, NP_014798.3, NP_011291.1, NP_011266.1, NP_015005.1, NP_010806.1, NP_014931.3, NP_010993.1, NP_012508.1, NP_012198.3, NP_011725.3, NP_013144.1, NP_014717.2, NP_012901.3, NP_011996.2, NP_012667.1